Pathway: Lysine degradation - Mycolicibacterium smegmatis INHR2
KEGG pathway msh00310
Organism: Mycolicibacterium smegmatis INHR2 (Prokaryotes > Bacteria > Actinomycetota > Mycolicibacterium)
Genes are placed on KEGG's reference pathway by orthology. The organism may not use every step.
Class: Metabolism > Amino acid metabolism

[Reactions]
5-Aminopentanoate <=> 5-Oxopentanoate. 5-Aminopentanoate + 2-Oxoglutarate <=> 5-Oxopentanoate + L-Glutamate (R02274, EC 2.6.1.48). Catalysed by 4-aminobutyrate aminotransferase / (S)-3-amino-2-methylpropionate transaminase / 5-aminovalerate transaminase: LI98_33050, LI98_14735, LI98_02885.
5-Oxopentanoate <=> Glutarate. 5-Oxopentanoate + NAD+ + H2O <=> Glutarate + NADH + H+ (R02401, EC 1.2.1.20). Catalysed by succinate-semialdehyde dehydrogenase / glutarate-semialdehyde dehydrogenase: LI98_33130, LI98_27390, LI98_31910, LI98_14975, LI98_02890, LI98_12390, LI98_29245, LI98_16425.
(S)-2-Hydroxyglutarate => 2-Oxoglutarate. (S)-2-Hydroxyglutarate + Quinone <=> 2-Oxoglutarate + Hydroquinone (R12217, EC 1.1.5.13). Catalysed by (S)-2-hydroxyglutarate dehydrogenase: LI98_06875.
Glutaryl-CoA => Crotonoyl-CoA. Glutaryl-CoA + Electron-transferring flavoprotein <=> Crotonoyl-CoA + Reduced electron-transferring flavoprotein + CO2 (R02488, EC 1.3.8.6). Catalysed by glutaryl-CoA dehydrogenase: LI98_33055, LI98_26055, LI98_12280.
Crotonoyl-CoA => (S)-3-Hydroxybutanoyl-CoA. (S)-3-Hydroxybutanoyl-CoA <=> Crotonoyl-CoA + H2O (R03026, EC 4.2.1.17). Catalysed by enoyl-CoA hydratase: LI98_26105, LI98_23295, LI98_15620, LI98_05205, LI98_11580; 3-hydroxyacyl-CoA dehydrogenase / enoyl-CoA hydratase / 3-hydroxybutyryl-CoA epimerase: LI98_28295.
(S)-3-Hydroxybutanoyl-CoA <=> Acetoacetyl-CoA. (S)-3-Hydroxybutanoyl-CoA + NAD+ <=> Acetoacetyl-CoA + NADH + H+ (R01975, EC 1.1.1.35). Catalysed by 3-hydroxyacyl-CoA dehydrogenase / enoyl-CoA hydratase / 3-hydroxybutyryl-CoA epimerase: LI98_28295.
Acetoacetyl-CoA => Acetyl-CoA. 2 Acetyl-CoA <=> CoA + Acetoacetyl-CoA (R00238, EC 2.3.1.9). Catalysed by acetyl-CoA C-acetyltransferase: LI98_09465, LI98_28300, LI98_17955, LI98_27305, LI98_24340, LI98_27740, LI98_29300, LI98_10995, LI98_11075, LI98_29655, LI98_29715, LI98_01865, LI98_26085, LI98_11135.
L-2-Aminoadipate 6-semialdehyde <=> L-2-Aminoadipate (R13037). Catalysed by L-aminoadipate-semialdehyde dehydrogenase: LI98_08790.
Enzyme N6-(dihydrolipoyl)lysine => Enzyme N6-(lipoyl)lysine. Enzyme N6-(dihydrolipoyl)lysine + NAD+ <=> Enzyme N6-(lipoyl)lysine + NADH + H+ (R07618, EC 1.8.1.4). Catalysed by dihydrolipoyl dehydrogenase: LI98_04490.
4-Trimethylammoniobutanal => 4-Trimethylammoniobutanoate. 4-Trimethylammoniobutanal + NAD+ + H2O <=> 4-Trimethylammoniobutanoate + NADH + H+ (R03283, EC 1.2.1.3). Catalysed by aldehyde dehydrogenase (NAD+): LI98_28985, LI98_11145, LI98_02255, LI98_16865, LI98_14340, LI98_23745, LI98_01550, LI98_01635, LI98_12705.
